GEM_ADVE_OB3b (junwony/OB3b_GEM): Glycerolipid metabolism
Organism: an organism or community that the file does not name
3 reactions and 6 genes.
The model file names no subsystems; reactions are grouped by the subsystem or pathway that their identifiers have in BiGG, VMH, KEGG or MetaCyc, so a group may be only a fragment of its pathway.

reaction | equation | compartment | EC | gene rule | PMID
ATP:glycerol 3-phosphotransferase | ATP + Glycerol <-> ADP + H+ + Glycerol-3-phosphate | cytosol | 2.7.1.30 | ADVE02_v2_12542 | -
Glycerol:NAD+ oxidoreductase | NAD + Glycerol <-> NADH + H+ + D-Glyceraldehyde | cytosol | 1.1.1.-, 1.1.1.21, 1.1.1.1, 1.1.1.72 | ADVE02_v2_20075 and ADVE02_v2_20074 and ADVE02_v2_10696 | -
D-Glyceraldehyde:NAD+ oxidoreductase | H2O + NAD + D-Glyceraldehyde -> NADH + 2 H+ + Glycerate | cytosol | 1.2.1.3 | ADVE02_v2_12734 and ADVE02_v2_12055 | -